NAD metabolism in Escherichia coli P0304777 8
Subsystem of AGORA2 Escherichia coli P0304777 8, a genome-scale metabolic model of Escherichia coli P0304777 8, version 2.01. It holds 18 reactions and 16 genes.

reaction | equation | compartment | EC | gene rule | PMID
ASPO1: L-aspartate oxidase | L-aspartate + H2O + O2 => Hydrogen peroxide + Ammonium + Oxaloacetate | cytosol | 1.4.3.16 | ECP03047778_RS13325 | -
ASPO5: L-aspartate oxidase | L-aspartate + Fumarate => H+ + Iminoaspartate + Succinate | cytosol | 1.4.3.16 | - | -
QULNS: quinolinate synthase | Dihydroxyacetone phosphate + Iminoaspartate => 2 H2O + phosphate + quinolinate(2-) | cytosol | 4.1.99.- | 1116169.3.689.peg | -
NNDPR: Nicotinate-Nucleotide Diphosphorylase (Carboxylating) | 2 H+ + 5-Phospho-alpha-D-ribose 1-diphosphate + quinolinate(2-) => CO2 + Nicotinate D-ribonucleotide + Diphosphate | cytosol | 2.4.2.19 | 1116169.3.104.peg | -
NNATr: Nicotinate-Nucleotide Adenylyltransferase | ATP + H+ + Nicotinate D-ribonucleotide => Deamino-NAD+ + Diphosphate | cytosol | 2.7.7.1, 2.7.7.18 | 1116169.3.589_4.peg | -
NADS1: NAD synthase (nh3) | ATP + Deamino-NAD+ + Ammonium => AMP + H+ + NAD+ + Diphosphate | cytosol | 6.3.1.5, 6.3.5.1 | 1116169.3.1756.peg | -
NNDMBRT: Nicotinate-nucleotide dimethylbenzimidazole phosphoribosyltransferase | 5,6-Dimethylbenzimidazole + Nicotinate D-ribonucleotide => N1-(5-Phospho-alpha-D-ribosyl)-5,6-dimethylbenzimidazole + H+ + Nicotinate | cytosol | 2.4.2.21 | ECP03047778_RS10490 | -
NAPRT: NAPRTase | H+ + Nicotinate + 5-Phospho-alpha-D-ribose 1-diphosphate => Nicotinate D-ribonucleotide + Diphosphate | cytosol | 2.4.2.11 | ECP03047778_RS04815 | -
NT5C: Nicotinate D-Ribonucleotide Phosphohydrolase | H2O + Nicotinate D-ribonucleotide => Nicotinate D-ribonucleoside + phosphate | cytosol | 3.1.3.-, 3.1.3.5 | ECP03047778_RS02295 | -
NP1_r: nucleotide phosphatase | H+ + Nicotinate + alpha-D-Ribose 1-phosphate <=> Nicotinate D-ribonucleoside + phosphate | cytosol | 2.4.2.1 | ECP03047778_RS23290 | -
ASPO6: L-aspartate oxidase | L-aspartate + O2 => Hydrogen peroxide + H+ + Iminoaspartate | cytosol | 1.4.3.16 | 1116169.3.2587.peg | -
NADK: NAD Kinase | ATP + NAD+ => ADP + H+ + NADP+ | cytosol | 2.7.1.23 | ECP03047778_RS13675 | -
NADK2: NAD kinase (dTTP) | dTTP + NAD+ => dTDP + H+ + NADP+ | cytosol | 2.7.1.23 | ECP03047778_RS13675 | -
NMNAT: nicotinamide-nucleotide adenylyltransferase | ATP + H+ + NMN => NAD+ + Diphosphate | cytosol | 2.7.7.1, 2.7.7.18 | ECP03047778_RS23320 | -
NMNPH: NMN phosphatase | ADP + H+ + NMN => ATP + N-Ribosylnicotinamide | cytosol | 3.1.3.2 | ECP03047778_RS23320 | -
PNP: Purine-Nucleoside Phosphorylase | phosphate + N-Ribosylnicotinamide <=> H+ + Nicotinamide + alpha-D-Ribose 1-phosphate | cytosol | 2.4.2.-, 2.4.2.1 | ECP03047778_RS23290 | -
NNAM: nicotinamidase | H2O + Nicotinamide => Nicotinate + Ammonium | cytosol | 3.5.1.19 | ECP03047778_RS09230 | -
THD1: NAD(P) transhydrogenase (B-specific) | NAD+ + NADPH <=> NADH + NADP+ | cytosol | 1.6.1.1 | ECP03047778_RS20940 or ECP03047778_RS08340 or ECP03047778_RS08335 | -